Pathway: Biosynthesis of secondary metabolites - Bdellovibrio sp. KM01 (part 1 of 2)
KEGG pathway bdk01110
Organism: Bdellovibrio sp. KM01 (Prokaryotes > Bacteria > Bdellovibrionota > Bdellovibrio)
The steps and any description are KEGG's general ones. This genome's genes are matched to them by orthology.
Class: Pathway map

[Aerobactin biosynthesis, lysine => aerobactin (module M00918, complete in this genome)]
(1) L-Lysine <=> N6-Hydroxy-L-lysine. L-Lysine + Oxygen + NADPH + H+ <=> N6-Hydroxy-L-lysine + NADP+ + H2O (R00448, EC 1.14.13.59). Catalysed by lysine N6-hydroxylase: HW988_12135.
(2) N6-Hydroxy-L-lysine <=> N6-Acetyl-N6-hydroxy-L-lysine. Acetyl-CoA + N6-Hydroxy-L-lysine <=> CoA + N6-Acetyl-N6-hydroxy-L-lysine (R03168, EC 2.3.1.102). Catalysed by acetyl CoA:N6-hydroxylysine acetyl transferase: HW988_12145.
(3) N6-Acetyl-N6-hydroxy-L-lysine + Citrate <=> N2-Citryl-N6-acetyl-N6-hydroxy-L-lysine. Citrate + N6-Acetyl-N6-hydroxy-L-lysine + ATP <=> N2-Citryl-N6-acetyl-N6-hydroxy-L-lysine + AMP + Diphosphate (R10090, EC 6.3.2.38). Catalysed by N2-citryl-N6-acetyl-N6-hydroxylysine synthase: HW988_12150.
(4) N2-Citryl-N6-acetyl-N6-hydroxy-L-lysine <=> Aerobactin. N2-Citryl-N6-acetyl-N6-hydroxy-L-lysine + N6-Acetyl-N6-hydroxy-L-lysine + ATP <=> Aerobactin + AMP + Diphosphate (R10091, EC 6.3.2.39). Catalysed by aerobactin synthase: HW988_12140.

[C10-C20 isoprenoid biosynthesis, bacteria (module M00364, complete in this genome)]
(1) Dimethylallyl diphosphate + Isopentenyl diphosphate <=> Geranyl diphosphate. Dimethylallyl diphosphate + Isopentenyl diphosphate <=> Diphosphate + Geranyl diphosphate (R01658, EC 2.5.1.1). Catalysed by geranylgeranyl diphosphate synthase, type II: HW988_00910.
(2) Geranyl diphosphate + Isopentenyl diphosphate <=> trans,trans-Farnesyl diphosphate. Geranyl diphosphate + Isopentenyl diphosphate <=> Diphosphate + trans,trans-Farnesyl diphosphate (R02003, EC 2.5.1.10). Catalysed by geranylgeranyl diphosphate synthase, type II: HW988_00910.
(3) trans,trans-Farnesyl diphosphate + Isopentenyl diphosphate <=> Geranylgeranyl diphosphate. trans,trans-Farnesyl diphosphate + Isopentenyl diphosphate <=> Diphosphate + Geranylgeranyl diphosphate (R02061, EC 2.5.1.29). Catalysed by geranylgeranyl diphosphate synthase, type II: HW988_00910.

[Cysteine biosynthesis, serine => cysteine (module M00021, complete in this genome)]
(1) L-Serine <=> O-Acetyl-L-serine. L-Serine + Acetyl-CoA <=> O-Acetyl-L-serine + CoA (R00586, EC 2.3.1.30). Catalysed by serine O-acetyltransferase: cysE (HW988_03540).
(2) O-Acetyl-L-serine + Hydrogen sulfide <=> L-Cysteine. O-Acetyl-L-serine + Hydrogen sulfide <=> L-Cysteine + Acetate (R00897, EC 2.5.1.47). Catalysed by cysteine synthase: cysK (HW988_08735).

[Riboflavin biosynthesis, plants and bacteria, GTP => riboflavin/FMN/FAD (module M00125, partly present)]
(1) GTP <=> 2,5-Diamino-6-(5-phospho-D-ribosylamino)pyrimidin-4(3H)-one. GTP + 4 H2O <=> Formate + 2,5-Diamino-6-(5-phospho-D-ribosylamino)pyrimidin-4(3H)-one + 2 Orthophosphate (R00425, EC 3.5.4.25). Catalysed by 3,4-dihydroxy 2-butanone 4-phosphate synthase / GTP cyclohydrolase II: ribB (HW988_03840).
(2) 2,5-Diamino-6-(5-phospho-D-ribosylamino)pyrimidin-4(3H)-one <=> 5-Amino-6-(5'-phosphoribosylamino)uracil. 2,5-Diamino-6-(5-phospho-D-ribosylamino)pyrimidin-4(3H)-one + H2O <=> 5-Amino-6-(5'-phosphoribosylamino)uracil + Ammonia (R03459, EC 3.5.4.26). Catalysed by diaminohydroxyphosphoribosylaminopyrimidine deaminase / 5-amino-6-(5-phosphoribosylamino)uracil reductase: ribD (HW988_17290).
(3) 5-Amino-6-(5'-phosphoribosylamino)uracil <=> 5-Amino-6-(5'-phospho-D-ribitylamino)uracil. 5-Amino-6-(5'-phospho-D-ribitylamino)uracil + NADP+ <=> 5-Amino-6-(5'-phosphoribosylamino)uracil + NADPH + H+ (R03458, EC 1.1.1.193). Catalysed by diaminohydroxyphosphoribosylaminopyrimidine deaminase / 5-amino-6-(5-phosphoribosylamino)uracil reductase: ribD.
(4) 5-Amino-6-(5'-phospho-D-ribitylamino)uracil <=> 5-Amino-6-(1-D-ribitylamino)uracil. Reaction R07280. No gene is listed for this step.
(5) New starting compound: D-Ribulose 5-phosphate <=> L-3,4-Dihydroxybutan-2-one 4-phosphate. D-Ribulose 5-phosphate <=> L-3,4-Dihydroxybutan-2-one 4-phosphate + Formate (R07281, EC 4.1.99.12). Catalysed by 3,4-dihydroxy 2-butanone 4-phosphate synthase / GTP cyclohydrolase II: ribB.
(6) 5-Amino-6-(1-D-ribitylamino)uracil + L-3,4-Dihydroxybutan-2-one 4-phosphate <=> 6,7-Dimethyl-8-(D-ribityl)lumazine. 5-Amino-6-(1-D-ribitylamino)uracil + L-3,4-Dihydroxybutan-2-one 4-phosphate <=> 6,7-Dimethyl-8-(D-ribityl)lumazine + 2 H2O + Orthophosphate (R04457, EC 2.5.1.78). Catalysed by 6,7-dimethyl-8-ribityllumazine synthase: HW988_03845.
(7) 6,7-Dimethyl-8-(D-ribityl)lumazine <=> Riboflavin. 2 6,7-Dimethyl-8-(D-ribityl)lumazine <=> Riboflavin + 5-Amino-6-(1-D-ribitylamino)uracil (R00066, EC 2.5.1.9). Catalysed by riboflavin synthase: HW988_03835.
(8) Riboflavin <=> FMN. ATP + Riboflavin <=> ADP + FMN (R00549, EC 2.7.1.26). Catalysed by riboflavin kinase / FMN adenylyltransferase: HW988_07400.
(9) FMN <=> FAD. ATP + FMN <=> Diphosphate + FAD (R00161, EC 2.7.7.2). Catalysed by riboflavin kinase / FMN adenylyltransferase: HW988_07400.

[Menaquinone biosynthesis, chorismate (+ polyprenyl-PP) => menaquinol (module M00116, partly present)]
(1) Chorismate <=> Isochorismate (R01717, EC 5.4.4.2). Catalysed by menaquinone-specific isochorismate synthase: HW988_17090.
(2) Isochorismate <=> 2-Succinyl-5-enolpyruvyl-6-hydroxy-3-cyclohexene-1-carboxylate. Isochorismate + 2-Oxoglutarate <=> 2-Succinyl-5-enolpyruvyl-6-hydroxy-3-cyclohexene-1-carboxylate + CO2 (R08165, EC 2.2.1.9). Catalysed by 2-succinyl-5-enolpyruvyl-6-hydroxy-3-cyclohexene-1-carboxylate synthase: menD (HW988_17085).
(3) 2-Succinyl-5-enolpyruvyl-6-hydroxy-3-cyclohexene-1-carboxylate <=> (1R,6R)-6-Hydroxy-2-succinylcyclohexa-2,4-diene-1-carboxylate. 2-Succinyl-5-enolpyruvyl-6-hydroxy-3-cyclohexene-1-carboxylate <=> (1R,6R)-6-Hydroxy-2-succinylcyclohexa-2,4-diene-1-carboxylate + Pyruvate (R08166, EC 4.2.99.20). Catalysed by 2-succinyl-6-hydroxy-2,4-cyclohexadiene-1-carboxylate synthase: HW988_17080.
(4) (1R,6R)-6-Hydroxy-2-succinylcyclohexa-2,4-diene-1-carboxylate <=> 2-Succinylbenzoate. 2-Succinylbenzoate + H2O <=> (1R,6R)-6-Hydroxy-2-succinylcyclohexa-2,4-diene-1-carboxylate (R04031, EC 4.2.1.113). Catalysed by o-succinylbenzoate synthase: HW988_02525.
(5) 2-Succinylbenzoate <=> 2-Succinylbenzoyl-CoA. ATP + 2-Succinylbenzoate + CoA <=> AMP + Diphosphate + 2-Succinylbenzoyl-CoA (R04030, EC 6.2.1.26). Catalysed by o-succinylbenzoate---CoA ligase: HW988_02530.
(6) 2-Succinylbenzoyl-CoA <=> 1,4-Dihydroxy-2-naphthoyl-CoA. 2-Succinylbenzoyl-CoA <=> 1,4-Dihydroxy-2-naphthoyl-CoA + H2O (R07263, EC 4.1.3.36). Catalysed by naphthoate synthase: HW988_17125.
(7) 1,4-Dihydroxy-2-naphthoyl-CoA <=> 1,4-Dihydroxy-2-naphthoate. Reaction R07262. No gene is listed for this step.
(8) 1,4-Dihydroxy-2-naphthoate + all-trans-Polyprenyl diphosphate <=> Demethylmenaquinol. all-trans-Polyprenyl diphosphate + 1,4-Dihydroxy-2-naphthoate <=> Demethylmenaquinol + Diphosphate + CO2 (R10757, EC 2.5.1.74). Catalysed by 1,4-dihydroxy-2-naphthoate polyprenyltransferase: menA (HW988_02520), HW988_02560.
(9) Demethylmenaquinol <=> Menaquinol. Demethylmenaquinol + S-Adenosyl-L-methionine <=> Menaquinol + S-Adenosyl-L-homocysteine (R09736, EC 2.1.1.163). Catalysed by demethylmenaquinone methyltransferase / 2-methoxy-6-polyprenyl-1,4-benzoquinol methylase: ubiE (HW988_17100).

[Heme biosynthesis, plants and bacteria, glutamate => heme (module M00121, partly present)]
(1) L-Glutamate <=> L-Glutamyl-tRNA(Glu). Reaction R05578. No gene is listed for this step.
(2) L-Glutamyl-tRNA(Glu) <=> (S)-4-Amino-5-oxopentanoate. L-Glutamyl-tRNA(Glu) + NADPH + H+ <=> (S)-4-Amino-5-oxopentanoate + tRNA(Glu) + NADP+ (R04109, EC 1.2.1.70). Catalysed by glutamyl-tRNA reductase: HW988_16940.
(3) (S)-4-Amino-5-oxopentanoate <=> 5-Aminolevulinate. 5-Aminolevulinate <=> (S)-4-Amino-5-oxopentanoate (R02272, EC 5.4.3.8). Catalysed by glutamate-1-semialdehyde 2,1-aminomutase: HW988_16950.
(4) 5-Aminolevulinate <=> Porphobilinogen. 2 5-Aminolevulinate <=> Porphobilinogen + 2 H2O (R00036, EC 4.2.1.24). Catalysed by porphobilinogen synthase: hemB (HW988_16935).
(5) Porphobilinogen <=> Hydroxymethylbilane. 4 Porphobilinogen + H2O <=> Hydroxymethylbilane + 4 Ammonia (R00084, EC 2.5.1.61). Catalysed by hydroxymethylbilane synthase: hemC (HW988_16945).
(6) Hydroxymethylbilane <=> Uroporphyrinogen III. Reaction R03165. No gene is listed for this step.
(7) Uroporphyrinogen III <=> Coproporphyrinogen III. Uroporphyrinogen III <=> Coproporphyrinogen III + 4 CO2 (R03197, EC 4.1.1.37). Catalysed by uroporphyrinogen decarboxylase: HW988_16965.
(8) Coproporphyrinogen III <=> Protoporphyrinogen IX. Coproporphyrinogen III + 2 S-Adenosyl-L-methionine <=> Protoporphyrinogen IX + 2 CO2 + 2 L-Methionine + 2 5'-Deoxyadenosine (R06895, EC 1.3.98.3). Catalysed by oxygen-independent coproporphyrinogen III oxidase: hemN (HW988_16970).
(9) Protoporphyrinogen IX <=> Protoporphyrin. Protoporphyrinogen IX + 3 Oxygen <=> Protoporphyrin + 3 Hydrogen peroxide (R03222, EC 1.3.3.4). Catalysed by protoporphyrinogen/coproporphyrinogen III oxidase: HW988_16975.
(10) Protoporphyrin <=> Heme. Protoporphyrin + Fe2+ <=> Heme + 2 H+ (R00310, EC 4.98.1.1). Catalysed by protoporphyrin/coproporphyrin ferrochelatase: hemH (HW988_16980).

[Lysine biosynthesis, DAP aminotransferase pathway, aspartate => lysine (module M00527, partly present)]
(1) L-Aspartate <=> 4-Phospho-L-aspartate. ATP + L-Aspartate <=> ADP + 4-Phospho-L-aspartate (R00480, EC 2.7.2.4). Catalysed by aspartate kinase: lysC (HW988_00725), HW988_02435.
(2) 4-Phospho-L-aspartate <=> L-Aspartate 4-semialdehyde. L-Aspartate 4-semialdehyde + Orthophosphate + NADP+ <=> 4-Phospho-L-aspartate + NADPH + H+ (R02291, EC 1.2.1.11). Catalysed by aspartate-semialdehyde dehydrogenase: HW988_02270.
(3) L-Aspartate 4-semialdehyde <=> (2S,4S)-4-Hydroxy-2,3,4,5-tetrahydrodipicolinate. L-Aspartate 4-semialdehyde + Pyruvate <=> (2S,4S)-4-Hydroxy-2,3,4,5-tetrahydrodipicolinate + H2O (R10147, EC 4.3.3.7). Catalysed by 4-hydroxy-tetrahydrodipicolinate synthase: HW988_00210.
(4) (2S,4S)-4-Hydroxy-2,3,4,5-tetrahydrodipicolinate <=> 2,3,4,5-Tetrahydrodipicolinate. 2,3,4,5-Tetrahydrodipicolinate + NAD+ + H2O <=> (2S,4S)-4-Hydroxy-2,3,4,5-tetrahydrodipicolinate + NADH + H+ (R04198, EC 1.17.1.8). Catalysed by 4-hydroxy-tetrahydrodipicolinate reductase: HW988_00215, HW988_10445. Alternatively: 2,3,4,5-Tetrahydrodipicolinate + NADP+ + H2O <=> (2S,4S)-4-Hydroxy-2,3,4,5-tetrahydrodipicolinate + NADPH + H+ (R04199, EC 1.17.1.8). Catalysed by 4-hydroxy-tetrahydrodipicolinate reductase: HW988_00215, HW988_10445.
(5) 2,3,4,5-Tetrahydrodipicolinate <=> LL-2,6-Diaminoheptanedioate. Reaction R07613. No gene is listed for this step.
(6) LL-2,6-Diaminoheptanedioate <=> meso-2,6-Diaminoheptanedioate (R02735, EC 5.1.1.7). Catalysed by diaminopimelate epimerase: HW988_00205.
(7) meso-2,6-Diaminoheptanedioate <=> L-Lysine. meso-2,6-Diaminoheptanedioate <=> L-Lysine + CO2 (R00451, EC 4.1.1.20). Catalysed by diaminopimelate decarboxylase: lysA (HW988_09035).

[Pantothenate biosynthesis, valine/L-aspartate => pantothenate (module M00119, partly present)]
(1) L-Valine <=> 3-Methyl-2-oxobutanoic acid. L-Valine + 2-Oxoglutarate <=> 3-Methyl-2-oxobutanoic acid + L-Glutamate (R01214, EC 2.6.1.42). Catalysed by branched-chain amino acid aminotransferase: HW988_17115.
(2) 3-Methyl-2-oxobutanoic acid <=> 2-Dehydropantoate. 5,10-Methylenetetrahydrofolate + 3-Methyl-2-oxobutanoic acid + H2O <=> Tetrahydrofolate + 2-Dehydropantoate (R01226, EC 2.1.2.11). Catalysed by 3-methyl-2-oxobutanoate hydroxymethyltransferase: panB (HW988_17340).
(3) 2-Dehydropantoate <=> (R)-Pantoate. (R)-Pantoate + NADP+ <=> 2-Dehydropantoate + NADPH + H+ (R02472, EC 1.1.1.169). Catalysed by 2-dehydropantoate 2-reductase: HW988_17335.
(4) New starting compound: L-Aspartate <=> beta-Alanine. L-Aspartate <=> beta-Alanine + CO2 (R00489, EC 4.1.1.11). Catalysed by aspartate 1-decarboxylase: HW988_17360.
(5) (R)-Pantoate + beta-Alanine <=> Pantothenate. ATP + (R)-Pantoate + beta-Alanine <=> AMP + Diphosphate + Pantothenate (R02473, EC 6.3.2.1). Catalysed by pantoate--beta-alanine ligase: panC (HW988_17345).

[Glyoxylate cycle (module M00012, partly present)]
(1) Acetyl-CoA + Oxaloacetate <=> Citrate. Citrate + CoA <=> Acetyl-CoA + H2O + Oxaloacetate (R00351, EC 2.3.3.1). Catalysed by citrate synthase: HW988_02600, HW988_12400.
(2) Citrate <=> cis-Aconitate. Citrate <=> cis-Aconitate + H2O (R01325, EC 4.2.1.3). Catalysed by aconitate hydratase: acnA (HW988_03315), HW988_05390.
(3) cis-Aconitate <=> Isocitrate. Isocitrate <=> cis-Aconitate + H2O (R01900, EC 4.2.1.3). Catalysed by aconitate hydratase: acnA, HW988_05390.
(4) Isocitrate <=> Glyoxylate. Reaction R00479. No gene is listed for this step.
(5) Acetyl-CoA + Glyoxylate => (S)-Malate. Reaction R00472 or R00473 then R10612. No gene is listed for this step.
(6) (S)-Malate <=> Oxaloacetate. (S)-Malate + NAD+ <=> Oxaloacetate + NADH + H+ (R00342, EC 1.1.1.37). Catalysed by malate dehydrogenase: HW988_06600.

[C5 isoprenoid biosynthesis, mevalonate pathway (module M00095, partly present)]
(1) Acetyl-CoA <=> Acetoacetyl-CoA. 2 Acetyl-CoA <=> CoA + Acetoacetyl-CoA (R00238, EC 2.3.1.16, 2.3.1.9). Catalysed by acetyl-CoA C-acetyltransferase: HW988_09245, HW988_15525; acetyl-CoA acyltransferase: HW988_10480.
(2) Acetoacetyl-CoA + Acetyl-CoA <=> (S)-3-Hydroxy-3-methylglutaryl-CoA. Reaction R01978. No gene is listed for this step.
(3) (S)-3-Hydroxy-3-methylglutaryl-CoA <=> (R)-Mevalonate. Reaction R02082. No gene is listed for this step.
(4) (R)-Mevalonate <=> (R)-5-Phosphomevalonate. ATP + (R)-Mevalonate <=> ADP + (R)-5-Phosphomevalonate (R02245, EC 2.7.1.36). Catalysed by mevalonate kinase: HW988_08030.
(5) (R)-5-Phosphomevalonate <=> (R)-5-Diphosphomevalonate. Reaction R03245. No gene is listed for this step.
(6) (R)-5-Diphosphomevalonate <=> Isopentenyl diphosphate. ATP + (R)-5-Diphosphomevalonate <=> ADP + Orthophosphate + Isopentenyl diphosphate + CO2 (R01121, EC 4.1.1.33). Catalysed by diphosphomevalonate decarboxylase: mvaD (HW988_08025).
(7) Isopentenyl diphosphate <=> Dimethylallyl diphosphate (R01123, EC 5.3.3.2). Catalysed by isopentenyl-diphosphate Delta-isomerase: HW988_08010.

[dTDP-L-Rha biosynthesis, Glc-1P => dTDP-L-Rha (module M00793, partly present)]
(1) D-Glucose 1-phosphate <=> dTDP-glucose. dTTP + D-Glucose 1-phosphate <=> Diphosphate + dTDP-glucose (R02328, EC 2.7.7.24). Catalysed by glucose-1-phosphate thymidylyltransferase: rfbA (HW988_08545).
(2) dTDP-glucose <=> dTDP-4-oxo-6-deoxy-D-glucose. dTDP-glucose <=> dTDP-4-oxo-6-deoxy-D-glucose + H2O (R06513, EC 4.2.1.46). Catalysed by dTDP-glucose 4,6-dehydratase: rfbB (HW988_08540).
(3) dTDP-4-oxo-6-deoxy-D-glucose <=> dTDP-4-dehydro-beta-L-rhamnose. Reaction R06514. No gene is listed for this step.
(4) dTDP-4-dehydro-beta-L-rhamnose <=> dTDP-L-rhamnose. dTDP-L-rhamnose + NADP+ <=> dTDP-4-dehydro-beta-L-rhamnose + NADPH + H+ (R02777, EC 1.1.1.133). Catalysed by dTDP-4-dehydrorhamnose reductase: HW988_08675.

[Further reactions]
- 3-Oxo-OPC8-CoA <=> OPC6-CoA. OPC6-CoA + Acetyl-CoA <=> CoA + 3-Oxo-OPC8-CoA (R07891, EC 2.3.1.16). Catalysed by acetyl-CoA acyltransferase: HW988_10480.
- 3-Oxo-OPC6-CoA <=> OPC4-CoA. OPC4-CoA + Acetyl-CoA <=> CoA + 3-Oxo-OPC6-CoA (R07895, EC 2.3.1.16). Catalysed by acetyl-CoA acyltransferase: HW988_10480.
- 3-Oxo-OPC4-CoA <=> (+)-7-Isojasmonic acid CoA. (+)-7-Isojasmonic acid CoA + Acetyl-CoA <=> CoA + 3-Oxo-OPC4-CoA (R07899, EC 2.3.1.16). Catalysed by acetyl-CoA acyltransferase: HW988_10480.
- (S)-3-Hydroxy-3-methylglutaryl-CoA <=> (R)-Mevalonate. (R)-Mevalonate + CoA + 2 NAD+ <=> (S)-3-Hydroxy-3-methylglutaryl-CoA + 2 NADH + 2 H+ (R02081, EC 1.1.1.88). Catalysed by hydroxymethylglutaryl-CoA reductase: HW988_08015.
- (S)-3-Methyl-2-oxopentanoic acid <=> L-Isoleucine. L-Isoleucine + 2-Oxoglutarate <=> (S)-3-Methyl-2-oxopentanoic acid + L-Glutamate (R02199, EC 2.6.1.42). Catalysed by branched-chain amino acid aminotransferase: HW988_17115.
- 3-(Imidazol-4-yl)-2-oxopropyl phosphate <=> L-Histidinol phosphate. L-Histidinol phosphate + 2-Oxoglutarate <=> 3-(Imidazol-4-yl)-2-oxopropyl phosphate + L-Glutamate (R03243, EC 2.6.1.9). Catalysed by histidinol-phosphate aminotransferase: HW988_14005.
- Glycine <=> L-Serine. 5,10-Methylenetetrahydrofolate + Glycine + H2O <=> Tetrahydrofolate + L-Serine (R00945, EC 2.1.2.1). Catalysed by glycine hydroxymethyltransferase: HW988_09580.
- Glycine <=> Ammonia. Glycine + Tetrahydrofolate + NAD+ <=> 5,10-Methylenetetrahydrofolate + Ammonia + CO2 + NADH + H+ (R01221, EC 1.4.1.27). Catalysed by glycine cleavage system P protein (glycine dehydrogenase): gcvP (HW988_15840); dihydrolipoyl dehydrogenase: lpdA (HW988_05710), lpdA (HW988_15515); glycine cleavage system T protein (aminomethyltransferase): gcvT (HW988_15965); glycine cleavage system H protein: HW988_01290, gcvH (HW988_15960).
- 2-Polyprenyl-6-hydroxyphenol <=> 2-Polyprenyl-6-methoxyphenol. 2-Polyprenyl-6-hydroxyphenol + S-Adenosyl-L-methionine <=> 2-Polyprenyl-6-methoxyphenol + S-Adenosyl-L-homocysteine (R08769, EC 2.1.1.222). Catalysed by 2-polyprenyl-6-hydroxyphenyl methylase / 3-demethylubiquinone-9 3-methyltransferase: ubiG (HW988_17580).
- 2-Methoxy-6-all-trans-polyprenyl-1,4-benzoquinol <=> 5-Methoxy-2-methyl-3-(all-trans-polyprenyl)benzene-1,4-diol. S-Adenosyl-L-methionine + 2-Methoxy-6-all-trans-polyprenyl-1,4-benzoquinol <=> S-Adenosyl-L-homocysteine + 5-Methoxy-2-methyl-3-(all-trans-polyprenyl)benzene-1,4-diol (R09737, EC 2.1.1.201). Catalysed by demethylmenaquinone methyltransferase / 2-methoxy-6-polyprenyl-1,4-benzoquinol methylase: ubiE.
- 3-Demethylubiquinol <=> Ubiquinol. S-Adenosyl-L-methionine + 3-Demethylubiquinol <=> S-Adenosyl-L-homocysteine + Ubiquinol (R12657, EC 2.1.1.64). Catalysed by 2-polyprenyl-6-hydroxyphenyl methylase / 3-demethylubiquinone-9 3-methyltransferase: ubiG.
- 3,4-Dihydroxy-L-phenylalanine <=> 4,5-seco-Dopa. 3,4-Dihydroxy-L-phenylalanine + Oxygen <=> 4,5-seco-Dopa (R08836, EC 1.13.11.-). Catalysed by 4,5-DOPA dioxygenase extradiol: ygiD (HW988_14275).
- D-Mannose 6-phosphate <=> D-Mannose 1-phosphate (R01818, EC 5.4.2.8). Catalysed by phosphomannomutase: HW988_08725; phosphomannomutase / phosphoglucomutase: HW988_00060.
- D-Mannose 1-phosphate <=> GDP-mannose. GTP + D-Mannose 1-phosphate <=> Diphosphate + GDP-mannose (R00885, EC 2.7.7.13). Catalysed by mannose-1-phosphate guanylyltransferase: HW988_18390.
- Anthraniloyl-CoA <=> 2-Methylquinolin-4-ol. Anthraniloyl-CoA + 2 Malonyl-CoA <=> 2-Methylquinolin-4-ol + 3 CO2 + 3 CoA (R12049, EC 2.3.1.-). Catalysed by acyl carrier protein: acpP (HW988_09565), HW988_13260, HW988_13290.
- L-Methionine <=> S-Adenosyl-L-methionine. Orthophosphate + Diphosphate + S-Adenosyl-L-methionine <=> ATP + L-Methionine + H2O (R00177, EC 2.5.1.6). Catalysed by S-adenosylmethionine synthetase: HW988_15170.
- Phosphoenolpyruvate + D-Erythrose 4-phosphate <=> 2-Dehydro-3-deoxy-D-arabino-heptonate 7-phosphate. Phosphoenolpyruvate + D-Erythrose 4-phosphate + H2O <=> 2-Dehydro-3-deoxy-D-arabino-heptonate 7-phosphate + Orthophosphate (R01826, EC 2.5.1.54). Catalysed by 3-deoxy-7-phosphoheptulonate synthase: aroF (HW988_17095).
- Shikimate 3-phosphate <=> 5-O-(1-Carboxyvinyl)-3-phosphoshikimate. Phosphoenolpyruvate + Shikimate 3-phosphate <=> Orthophosphate + 5-O-(1-Carboxyvinyl)-3-phosphoshikimate (R03460, EC 2.5.1.19). Catalysed by 3-phosphoshikimate 1-carboxyvinyltransferase: HW988_17140.
- 5-O-(1-Carboxyvinyl)-3-phosphoshikimate <=> Chorismate. 5-O-(1-Carboxyvinyl)-3-phosphoshikimate <=> Chorismate + Orthophosphate (R01714, EC 4.2.3.5). Catalysed by chorismate synthase: aroC (HW988_17130).
- L-Tryptophan <=> 7-Chloro-L-tryptophan. L-Tryptophan + FADH2 + Cl- + Oxygen + H+ <=> 7-Chloro-L-tryptophan + FAD + 2 H2O (R09570, EC 1.14.19.9). Catalysed by tryptophan 7-halogenase: HW988_11105.
- Ammonia <=> L-Glutamine. ATP + L-Glutamate + Ammonia <=> ADP + Orthophosphate + L-Glutamine (R00253, EC 6.3.1.2). Catalysed by glutamine synthetase: glnA (HW988_01295).
- L-Glutamine <=> Carbamoyl phosphate. 2 ATP + L-Glutamine + HCO3- + H2O <=> 2 ADP + Orthophosphate + L-Glutamate + Carbamoyl phosphate (R00575, EC 6.3.5.5). Catalysed by carbamoyl-phosphate synthase large subunit: carB (HW988_15125); carbamoyl-phosphate synthase small subunit: carA (HW988_15135).
- Phenylpyruvate <=> L-Phenylalanine. L-Phenylalanine + 2-Oxoglutarate <=> Phenylpyruvate + L-Glutamate (R00694, EC 2.6.1.1, 2.6.1.9). Catalysed by aspartate aminotransferase: HW988_02805; histidinol-phosphate aminotransferase: HW988_14005.
- L-Glutamate + L-Cysteine => gamma-L-Glutamyl-L-cysteine. ATP + L-Glutamate + L-Cysteine <=> ADP + Orthophosphate + gamma-L-Glutamyl-L-cysteine (R00894, EC 6.3.2.2). Catalysed by glutamate---cysteine ligase: gshA (HW988_18275).
- trans,trans-Farnesyl diphosphate <=> di-trans,poly-cis-Undecaprenyl diphosphate. trans,trans-Farnesyl diphosphate + 8 Isopentenyl diphosphate <=> di-trans,poly-cis-Undecaprenyl diphosphate + 8 Diphosphate (R06447, EC 2.5.1.31). Catalysed by undecaprenyl diphosphate synthase: HW988_18485.
- trans,trans-Farnesyl diphosphate <=> all-trans-Octaprenyl diphosphate. trans,trans-Farnesyl diphosphate + 5 Isopentenyl diphosphate <=> all-trans-Octaprenyl diphosphate + 5 Diphosphate (R09248, EC 2.5.1.90). Catalysed by octaprenyl-diphosphate synthase: HW988_02555.
- Acyl-carrier protein + Malonyl-CoA <=> Malonyl-[acyl-carrier protein]. Malonyl-CoA + Acyl-carrier protein <=> CoA + Malonyl-[acyl-carrier protein] (R01626, EC 2.3.1.39). Catalysed by [acyl-carrier-protein] S-malonyltransferase: HW988_05025, fabD (HW988_09555).
- Acetyl-CoA <=> Malonyl-CoA. ATP + Acetyl-CoA + HCO3- <=> ADP + Orthophosphate + Malonyl-CoA (R00742, EC 6.4.1.2). Catalysed by acetyl-CoA carboxylase, biotin carboxylase subunit: accC (HW988_18795).
- Acetaldehyde <=> Acetate. Acetaldehyde + NAD+ + H2O <=> Acetate + NADH + H+ (R00710, EC 1.2.1.3). Catalysed by aldehyde dehydrogenase (NAD+): HW988_11275.
- Acetate <=> Acetyl-CoA. ATP + Acetate + CoA <=> AMP + Diphosphate + Acetyl-CoA (R00235, EC 6.2.1.1). Catalysed by acetyl-CoA synthetase: HW988_02360, acs (HW988_06280).
- Propanoyl-CoA + Acetyl-CoA <=> 2-Methylacetoacetyl-CoA. Propanoyl-CoA + Acetyl-CoA <=> CoA + 2-Methylacetoacetyl-CoA (R00927, EC 2.3.1.16). Catalysed by acetyl-CoA acyltransferase: HW988_10480.
- Malonyl-CoA <=> Dodecanoyl-[acyl-carrier protein]. Malonyl-CoA + Acetyl-CoA <=> Dodecanoyl-[acyl-carrier protein] (R11671). Catalysed by 3-oxoacyl-[acyl-carrier protein] reductase: fabG (HW988_01345), fabG (HW988_09560), HW988_12565, fabG (HW988_13240); [acyl-carrier-protein] S-malonyltransferase: HW988_05025, fabD.
- L-Aspartate <=> Oxaloacetate. L-Aspartate + 2-Oxoglutarate <=> Oxaloacetate + L-Glutamate (R00355, EC 2.6.1.1). Catalysed by aspartate aminotransferase: HW988_02805.
- Pyruvate <=> Phosphoenolpyruvate. ATP + Pyruvate <=> ADP + Phosphoenolpyruvate (R00200, EC 2.7.1.40). Catalysed by pyruvate kinase: pyk (HW988_09225).
- Pyruvate <=> Acetyl-CoA. Pyruvate + CoA + NAD+ <=> Acetyl-CoA + CO2 + NADH + H+ (R00209, EC 1.2.1.104). Catalysed by pyruvate dehydrogenase E1 component: HW988_01945; dihydrolipoyl dehydrogenase: lpdA; pyruvate dehydrogenase E2 component (dihydrolipoyllysine-residue acetyltransferase): HW988_15505.
- Sinapyl alcohol <=> Syringyl lignin (R03919, EC 1.11.1.21). Catalysed by catalase-peroxidase: katG (HW988_17875).
- L-Tyrosine <=> 3-(4-Hydroxyphenyl)pyruvate. L-Tyrosine + 2-Oxoglutarate <=> 3-(4-Hydroxyphenyl)pyruvate + L-Glutamate (R00734, EC 2.6.1.1, 2.6.1.9). Catalysed by aspartate aminotransferase: HW988_02805; histidinol-phosphate aminotransferase: HW988_14005.
- Coniferyl alcohol <=> Guaiacyl lignin (R02596, EC 1.11.1.21). Catalysed by catalase-peroxidase: katG.
